GCA_025147325.1 (dienerlab/2026_strain_course): D-galactose degradation I (Leloir pathway)
Organism: an organism or community that the file does not name
14 reactions and 6 genes.

reaction | equation | compartment | EC | gene rule | PMID
UDPglucose 4-epimerase | UDP-glucose ⇌ UDP-galactose | cytosol | 5.1.3.2 | CP102262_1_2449 or CP102262_1_3189 | -
UDPglucose:alpha-D-galactose-1-phosphate uridylyltransferase | UDP-glucose + D-Galactose 1-phosphate ⇌ Glucose-1-phosphate + UDP-galactose | cytosol | 2.7.7.12 | - | -
alpha-D-Glucose 1-phosphate 1,6-phosphomutase | Glucose-1-phosphate ⇌ D-glucose-6-phosphate | cytosol | 5.4.2.2 | CP102262_1_1998 | -
alpha-D-glucose 1,6-phosphomutase | Glucose-1-phosphate ⇌ beta-D-Glucose 6-phosphate | cytosol | 5.4.2.2 | CP102262_1_1998 | -
UDP-N-acetyl-D-glucosamine 4-epimerase | UDP-N-acetylglucosamine ⇌ UDP-N-acetyl-D-galactosamine | cytosol | 5.1.3.2 | CP102262_1_2449 or CP102262_1_3189 | -
D-Ribose 1,5-phosphomutase | Ribose 1-phosphate ⇌ ribose-5-phosphate | cytosol | 5.4.2.2 | CP102262_1_1998 | -
D-glucose 1-epimerase | D-Glucose ⇌ beta-D-Glucose | cytosol | 5.1.3.3 | CP102262_1_1651 or CP102262_1_3390 | -
dTDPglucose 4-epimerase | dTDPglucose ⇌ dTDP-galactose | cytosol | 5.1.3.2 | CP102262_1_2449 or CP102262_1_3189 | -
alpha-D-Hexose 1-phosphate 1,6-phosphomutase | alpha-D-Hexose 1-phosphate ⇌ alpha-D-Hexose 6-phosphate | cytosol | 5.4.2.2 | CP102262_1_1998 | -
aldose-1-epimerase | beta D-Galactose ⇌ Galactose | cytosol | 5.1.3.3 | CP102262_1_1651 or CP102262_1_3390 | -
ATP:D-galactose 1-phosphotransferase | ATP + Galactose → H+ + ADP + D-Galactose 1-phosphate | cytosol | 2.7.1.6 | CP102262_1_1649 | -
D-Ribose 1,5-phosphomutase | Ribose 1-phosphate ⇌ alpha-D-Ribose 5-phosphate | cytosol | 5.4.2.2 | CP102262_1_1998 | -
ATP:D-galactose 1-phosphotransferase | ATP + beta D-Galactose → H+ + ADP + D-Galactose 1-phosphate | cytosol | 2.7.1.6 | CP102262_1_1649 | -
ATP:D-galactose 1-phosphotransferase | ATP + alpha-D-Galactose → H+ + ADP + D-Galactose 1-phosphate | cytosol | 2.7.1.6 | CP102262_1_1649 | -

Genes: CP102262_1_2449, CP102262_1_3189, CP102262_1_1998, CP102262_1_1649, CP102262_1_1651, CP102262_1_3390